Transport of unknown mechanism in an organism or community that the file does not name
Subsystem of SRR9220190.asm1 (Gibbons-Lab/2021_microbiome_course_data), a genome-scale metabolic model of an organism or community that the file does not name. It holds 8 reactions and 1 gene.
The model file names no subsystems; reactions are grouped by the subsystem or pathway that their identifiers have in BiGG, VMH, KEGG or MetaCyc, so a group may be only a fragment of its pathway.

1. 4 Aminobenzoate mitochondrial transport via diffusion
   4-Aminobenzoate [cytosol] <=> 4-Aminobenzoate [extracellular space]

2. Acetamide transport, extracellular
   Acetamide [extracellular space] => Acetamide [cytosol]

3. Release of biotin across the basolatral membrane
   Biotin [cytosol] <=> Biotin [extracellular space]
   Genes: k141_814_68

4. DH23t
   2,3-Dihydroxybenzoate [cytosol] + H+ [cytosol] => 2,3-dihydroxybenzoate [extracellular space]

5. DHPt
   4,5-dihydroxy-2,3-pentanedione [cytosol] => 4,5-dihydroxy-2,3-pentanedione [extracellular space]

6. IBTOLt
   Isobutanol [cytosol] => Isobutanol [extracellular space]

7. Succinate transport via diffusion
   Succinate [extracellular space] <=> Succinate [cytosol]

8. Thiamine transprot (passive - red blood cell)
   Thiamin [extracellular space] <=> Thiamin [cytosol]